AGORA2 Acinetobacter baumannii TYTH 1: Glycine, serine, alanine, and threonine metabolism
Organism: Acinetobacter baumannii TYTH 1
21 reactions and 26 genes.

reaction | equation | compartment | EC | gene rule | PMID
AACTOOR: Aminoacetone:Oxygen Oxidoreductase (Deaminating) (Flavin-Containing) | ammonioacetone + H2O + O2 → Hydrogen peroxide + methylglyoxal + Ammonium | cytosol | 1.4.3.21, 1.4.3.4, 1.4.3.6 | M3Q_RS11710 | -
ASPKi: aspartate kinase, irreversible | L-aspartate + ATP → 4-Phospho-L-aspartate + ADP | cytosol | - | 1100841.3.1548.peg | -
ASAD: aspartate-semialdehyde dehydrogenase | L-Aspartate 4-semialdehyde + NADP+ + phosphate ⇌ 4-Phospho-L-aspartate + H+ + NADPH | cytosol | 1.2.1.11 | 1100841.3.695_2.peg | -
CHOLD: choline dehydrogenase | Choline + NAD+ → betaine aldehyde + H+ + NADH | cytosol | 1.1.1.-, 1.1.1.1 | M3Q_RS06260 | -
BETALDHx: betaine-aldehyde dehydrogenase | betaine aldehyde + H2O + NAD+ → glycine betaine + 2 H+ + NADH | cytosol | 1.2.1.8 | M3Q_RS06265 | -
BETALDHy: betaine-aldehyde dehydrogenase | betaine aldehyde + H2O + NADP+ → glycine betaine + 2 H+ + NADPH | cytosol | 1.2.1.8 | M3Q_RS06265 | -
GLYD: glycerate dehydrogenase | H+ + 3-hydroxypyruvate + NADH ⇌ D-glycerate + NAD+ | cytosol | 1.1.1.29 | M3Q_RS13725 | -
GLYDy: Glycerate dehydrogenase (NADP) | H+ + 3-hydroxypyruvate + NADPH ⇌ D-glycerate + NADP+ | cytosol | 1.1.1.79, 1.1.1.81 | M3Q_RS13725 | -
HSDx: homoserine dehydrogenase (NADH) | L-homoserine + NAD+ ⇌ L-Aspartate 4-semialdehyde + H+ + NADH | cytosol | 1.1.1.3 | 1100841.3.2122.peg or 1100841.3.516.peg | -
HSDy: homoserine dehydrogenase (NADPH) | L-homoserine + NADP+ ⇌ L-Aspartate 4-semialdehyde + H+ + NADPH | cytosol | 1.1.1.3 | 1100841.3.2122.peg or 1100841.3.516.peg | -
HSK: homoserine kinase | ATP + L-homoserine → ADP + H+ + O-phosphonato-L-homoserine(2-) | cytosol | 2.7.1.39 | 1100841.3.3730_6.peg | -
THRS: Threonine Synthase | H2O + O-phosphonato-L-homoserine(2-) → phosphate + L-threonine | cytosol | 4.2.3.1 | 1100841.3.515.peg | -
THRD_L: L-Threonine Deaminase | L-threonine → 2-Oxobutanoate + Ammonium | cytosol | 4.3.1.19 | 1100841.3.2407_3.peg or 1100841.3.2891_2.peg or 1100841.3.2892_2.peg or 1100841.3.3311_2.peg | -
PGCDr: 3-Phospho-D-glycerateNAD+ 2-oxidoreductase | 3-Phospho-D-glycerate + NAD+ ⇌ 3-phosphonatooxypyruvate(3-) + H+ + NADH | cytosol | 1.1.1.95 | 1100841.3.2274.peg | -
PSERT: Phosphoserine Transaminase | 3-phosphonatooxypyruvate(3-) + L-glutamate → 2-Oxoglutarate + O-Phospho-L-serine | cytosol | 2.6.1.52 | 1100841.3.3126_2.peg | -
PSP_L: Phosphoserine Phosphatase (L-Serine) | H2O + O-Phospho-L-serine → phosphate + L-serine | cytosol | 3.1.3.3 | 1100841.3.132_4.peg or 1100841.3.3039_4.peg or 1100841.3.3293_4.peg or 1100841.3.3519_4.peg or 1100841.3.678_4.peg | -
GHMT2r: Glycine Hydroxymethyltransferase, Reversible | L-serine + 5,6,7,8-Tetrahydrofolate ⇌ Glycine + H2O + 5,10-Methylenetetrahydrofolate | cytosol | 2.1.2.1 | 1100841.3.2806.peg | -
GCCa: glycine-cleavage complex | Glycine + H+ + Lipoylprotein → S-Aminomethyldihydrolipoylprotein + CO2 | cytosol | 1.4.4.2 | M3Q_RS16005 | -
GCCb: glycine cleavage complex | S-Aminomethyldihydrolipoylprotein + 5,6,7,8-Tetrahydrofolate → Dihydrolipolprotein + 5,10-Methylenetetrahydrofolate + Ammonium | cytosol | 2.1.2.10 | unknown gene and M3Q_RS09790 | -
GCCc: glycine-cleavage complex | Dihydrolipolprotein + NAD+ → H+ + Lipoylprotein + NADH | cytosol | 1.8.1.4 | M3Q_RS17290 or (M3Q_RS16005 and M3Q_RS09790) or (unknown gene and M3Q_RS09790 and unknown gene) | -
SERD_D: d_Serine deaminase | D-serine → Ammonium + Pyruvate | cytosol | 4.3.1.18 | M3Q_RS06495 | -

Genes: M3Q_RS11710, 1100841.3.695_2.peg, 1100841.3.1548.peg, M3Q_RS06265, M3Q_RS06260, M3Q_RS16005, M3Q_RS09790, M3Q_RS17290, 1100841.3.2806.peg, M3Q_RS13725, 1100841.3.2122.peg, 1100841.3.516.peg, 1100841.3.3730_6.peg, 1100841.3.2274.peg, 1100841.3.3126_2.peg, 1100841.3.132_4.peg, 1100841.3.3039_4.peg, 1100841.3.3293_4.peg, 1100841.3.3519_4.peg, 1100841.3.678_4.peg, M3Q_RS06495, 1100841.3.2407_3.peg, 1100841.3.2891_2.peg, 1100841.3.2892_2.peg, 1100841.3.3311_2.peg, 1100841.3.515.peg